adenosine ribonucleotides de novo biosynthesis in an organism or community that the file does not name
Subsystem of filtered-Reactions.tbl (DriesClose/Validation-PaRMMoSaHN), a genome-scale metabolic model of an organism or community that the file does not name. It holds 5 reactions and 4 genes.

1. ATP:AMP phosphotransferase (rxn00097_c0), EC 2.7.4.3
   H+ + ATP + AMP ⇌ 2 ADP  (cytosol)
   Genes: MAHDIM_11880

2. IMP:L-aspartate ligase (GDP-forming) (rxn00838_c0), EC 6.3.4.4
   GTP + L-Aspartate + IMP → Phosphate + 2 H+ + GDP + Adenylosuccinate  (cytosol)
   Genes: MAHDIM_11255

3. N6-(1,2-dicarboxyethyl)AMP AMP-lyase (fumarate-forming) (rxn00800_c0), EC 4.3.2.2
   Adenylosuccinate ⇌ AMP + Fumarate  (cytosol)
   Genes: MAHDIM_09255

4. 1-(5'-Phosphoribosyl)-5-amino-4-(N-succinocarboxamide)-imidazole AMP-lyase (rxn03136_c0), EC 4.3.2.2
   SAICAR ⇌ H+ + Fumarate + AICAR  (cytosol)
   Genes: MAHDIM_09255

5. ATP:dAMP phosphotransferase (rxn01127_c0), EC 2.7.4.3
   H+ + ATP + dAMP ⇌ ADP + dADP  (cytosol)
   Genes: MAHDIM_11015 or MAHDIM_11880

Genes: MAHDIM_11880, MAHDIM_09255, MAHDIM_11255, MAHDIM_11015